Metabolic pathways - Candidatus Xianfuyuplasma coldseepsis (part 3 of 3)
KEGG pathway xcl01100
Organism: Candidatus Xianfuyuplasma coldseepsis (Prokaryotes > Bacteria > Mycoplasmatota > Xianfuyuplasma)
The steps and any description are KEGG's general ones. This genome's genes are matched to them by orthology.

[Further reactions]
- Folate <=> Tetrahydrofolate. Tetrahydrofolate + 2 NADP+ <=> Folate + 2 NADPH + 2 H+ (R00940, EC 1.5.1.3). Catalysed by dihydrofolate reductase: G4Z02_08715.
- Dihydrofolate <=> Folate. Dihydrofolate + NADP+ <=> Folate + NADPH + H+ (R02236, EC 1.5.1.3). Catalysed by dihydrofolate reductase: G4Z02_08715.
- Adenosine <=> Adenine. Adenosine + Orthophosphate <=> Adenine + alpha-D-Ribose 1-phosphate (R01561, EC 2.4.2.1). Catalysed by purine-nucleoside phosphorylase: deoD.
- AMP <=> Adenine. AMP + Diphosphate <=> Adenine + 5-Phospho-alpha-D-ribose 1-diphosphate (R00190, EC 2.4.2.7). Catalysed by adenine phosphoribosyltransferase: G4Z02_09075.
- dATP <=> dADP. dATP + Pyruvate <=> dADP + Phosphoenolpyruvate (R01138, EC 2.7.1.40). Catalysed by pyruvate kinase: pyk.
- dADP <=> dAMP. ATP + dAMP <=> ADP + dADP (R01547, EC 2.7.4.3). Catalysed by adenylate kinase: G4Z02_05370.
- Deoxyadenosine <=> Adenine. Deoxyadenosine + Orthophosphate <=> Adenine + 2-Deoxy-D-ribose 1-phosphate (R02557, EC 2.4.2.1). Catalysed by purine-nucleoside phosphorylase: deoD.
- L-Methionine <=> L-Methionine S-oxide. L-Methionine + Thioredoxin disulfide + H2O <=> L-Methionine S-oxide + Thioredoxin (R02025, EC 1.8.4.14). Catalysed by L-methionine (R)-S-oxide reductase: G4Z02_00970.
- 1-(5'-Phosphoribosyl)-5-amino-4-imidazolecarboxamide <=> 5-Amino-4-imidazolecarboxyamide. 1-(5'-Phosphoribosyl)-5-amino-4-imidazolecarboxamide + Diphosphate <=> 5-Amino-4-imidazolecarboxyamide + 5-Phospho-alpha-D-ribose 1-diphosphate (R04378, EC 2.4.2.7). Catalysed by adenine phosphoribosyltransferase: G4Z02_09075.
- Hypoxanthine <=> Adenine. Adenine + H2O <=> Hypoxanthine + Ammonia (R01244, EC 3.5.4.2). Catalysed by adenine deaminase: ade (G4Z02_01130).
- Hypoxanthine <=> Deoxyinosine. Deoxyinosine + Orthophosphate <=> Hypoxanthine + 2-Deoxy-D-ribose 1-phosphate (R02748, EC 2.4.2.1). Catalysed by purine-nucleoside phosphorylase: deoD.
- IMP <=> Hypoxanthine. IMP + Diphosphate <=> Hypoxanthine + 5-Phospho-alpha-D-ribose 1-diphosphate (R01132, EC 2.4.2.8). Catalysed by hypoxanthine phosphoribosyltransferase: hpt.
- IMP <=> GMP. IMP + Ammonia + NADP+ <=> GMP + NADPH + H+ (R01134, EC 1.7.1.7). Catalysed by GMP reductase: G4Z02_02330.
- Dimethylallyl diphosphate <=> tRNA containing 6-isopentenyladenosine. Dimethylallyl diphosphate + tRNA adenine <=> Diphosphate + tRNA containing 6-isopentenyladenosine (R01122, EC 2.5.1.75). Catalysed by tRNA dimethylallyltransferase: miaA (G4Z02_07820).
- D-Fructose <=> D-Fructose 6-phosphate. ATP + D-Fructose <=> ADP + D-Fructose 6-phosphate (R00760, EC 2.7.1.4). Catalysed by fructokinase: G4Z02_04765.
- D-Fructose <=> D-Fructose 1-phosphate. ATP + D-Fructose <=> ADP + D-Fructose 1-phosphate (R00866, EC 2.7.1.3). Catalysed by ketohexokinase: G4Z02_06920.
- D-Fructose 1-phosphate <=> Glycerone phosphate. D-Fructose 1-phosphate <=> Glycerone phosphate + D-Glyceraldehyde (R02568, EC 4.1.2.13). Catalysed by fructose-bisphosphate aldolase, class II: fba.
- beta-D-Glucose <=> beta-D-Glucose 6-phosphate. ATP + beta-D-Glucose <=> ADP + beta-D-Glucose 6-phosphate (R01600, EC 2.7.1.2). Catalysed by glucokinase: G4Z02_09225.
- alpha-D-Glucose <=> Dextrin. Dextrin + H2O <=> D-Glucose + Dextrin (R01791, EC 3.2.1.10). Catalysed by oligo-1,6-glucosidase: G4Z02_02395, G4Z02_07960.
- CTP <=> CMP. CTP + H2O <=> CMP + Diphosphate (R00515, EC 3.6.1.-). Catalysed by nucleoside triphosphate pyrophosphatase: maf (G4Z02_04310).
- Cytidine <=> Uridine. Cytidine + H2O <=> Uridine + Ammonia (R01878, EC 3.5.4.5). Catalysed by cytidine deaminase: cdd (G4Z02_09165).
- Uridine <=> Uracil. Uridine + H2O <=> Uracil + D-Ribose (R01080, EC 3.2.2.8). Catalysed by ribosylpyrimidine nucleosidase: G4Z02_00365.
- Uracil <=> Pseudouridine 5'-phosphate. Uracil + D-Ribose 5-phosphate <=> Pseudouridine 5'-phosphate + H2O (R01055, EC 4.2.1.70). Catalysed by pseudouridylate synthase: G4Z02_09015.
- Cytidine <=> Cytosine. Cytidine + H2O <=> Cytosine + D-Ribose (R02137, EC 3.2.2.8). Catalysed by ribosylpyrimidine nucleosidase: G4Z02_00365.
- Cytidine <=> Cytosine. Cytidine + Orthophosphate <=> Cytosine + alpha-D-Ribose 1-phosphate (R02296, EC 2.4.2.2). Catalysed by pyrimidine-nucleoside phosphorylase: G4Z02_08700.
- CMP <=> Cytidine. ATP + Cytidine <=> ADP + CMP (R00513, EC 2.7.1.48). Catalysed by uridine kinase: udk (G4Z02_07640).
- CMP <=> Cytidine. UTP + Cytidine <=> UDP + CMP (R00516). Catalysed by uridine kinase: udk.
- CMP <=> Cytidine. GTP + Cytidine <=> GDP + CMP (R00517, EC 2.7.1.48). Catalysed by uridine kinase: udk.
- CMP <=> Cytidine. dATP + Cytidine <=> dADP + CMP (R01548). Catalysed by uridine kinase: udk.
- CMP <=> Cytidine. dGTP + Cytidine <=> dGDP + CMP (R02091). Catalysed by uridine kinase: udk.
- CMP <=> Cytidine. dCTP + Cytidine <=> dCDP + CMP (R02371). Catalysed by uridine kinase: udk.
- CMP <=> Cytidine. dUTP + Cytidine <=> dUDP + CMP (R02372). Catalysed by uridine kinase: udk.
- CDP <=> CMP. ATP + CMP <=> ADP + CDP (R00512, EC 2.7.4.25). Catalysed by CMP/dCMP kinase: G4Z02_07890.
- dUDP <=> dUMP. ATP + dUMP <=> ADP + dUDP (R02098, EC 2.7.4.9). Catalysed by dTMP kinase: G4Z02_05525.
- dUMP <=> dCMP. dCMP + H2O <=> dUMP + Ammonia (R01663, EC 3.5.4.12). Catalysed by dCMP deaminase: G4Z02_09010.
- L-Lysine <=> (3S)-3,6-Diaminohexanoate (R00461, EC 5.4.3.2). Catalysed by lysine 2,3-aminomutase: ablA (G4Z02_00820).
- (3S)-3,6-Diaminohexanoate <=> (3S,5S)-3,5-Diaminohexanoate (R03275, EC 5.4.3.3). Catalysed by beta-lysine 5,6-aminomutase alpha subunit: G4Z02_00810; beta-lysine 5,6-aminomutase beta subunit: G4Z02_00805.
- (3S,5S)-3,5-Diaminohexanoate <=> (S)-5-Amino-3-oxohexanoic acid. (3S,5S)-3,5-Diaminohexanoate + H2O + NAD+ <=> (S)-5-Amino-3-oxohexanoic acid + Ammonia + NADH + H+ (R03349, EC 1.4.1.11). Catalysed by L-erythro-3,5-diaminohexanoate dehydrogenase: G4Z02_00825.
- (S)-5-Amino-3-oxohexanoic acid <=> L-3-Aminobutyryl-CoA. (S)-5-Amino-3-oxohexanoic acid + Acetyl-CoA <=> L-3-Aminobutyryl-CoA + Acetoacetate (R10564, EC 2.3.1.247). Catalysed by 3-keto-5-aminohexanoate cleavage enzyme: G4Z02_00830.
- L-3-Aminobutyryl-CoA <=> Crotonoyl-CoA. L-3-Aminobutyryl-CoA <=> Crotonoyl-CoA + Ammonia (R03030, EC 4.3.1.14). Catalysed by 3-aminobutyryl-CoA ammonia-lyase: G4Z02_00835.
- 5-Aminopentanoate <=> D-Proline (R02825, EC 1.4.1.12). Catalysed by 2,4-diaminopentanoate dehydrogenase: G4Z02_05170.
- D-Lysine <=> (2R,5S)-2,5-Diaminohexanoate (R02852, EC 5.4.3.3). Catalysed by beta-lysine 5,6-aminomutase alpha subunit: G4Z02_00810; beta-lysine 5,6-aminomutase beta subunit: G4Z02_00805.
- (2R,5S)-2,5-Diaminohexanoate <=> 2-Amino-5-oxohexanoate. (2R,5S)-2,5-Diaminohexanoate + H2O + NAD+ <=> 2-Amino-5-oxohexanoate + Ammonia + NADH + H+ (R04687, EC 1.4.1.12). Catalysed by 2,4-diaminopentanoate dehydrogenase: G4Z02_05170.
- (2R,5S)-2,5-Diaminohexanoate <=> 2-Amino-5-oxohexanoate. (2R,5S)-2,5-Diaminohexanoate + H2O + NADP+ <=> 2-Amino-5-oxohexanoate + Ammonia + NADPH + H+ (R04688, EC 1.4.1.12). Catalysed by 2,4-diaminopentanoate dehydrogenase: G4Z02_05170.
- L-Serine <=> 5,10-Methylenetetrahydromethanopterin. L-Serine + 5,6,7,8-Tetrahydromethanopterin <=> 5,10-Methylenetetrahydromethanopterin + Glycine + H2O (R09099, EC 2.1.2.1). Catalysed by glycine hydroxymethyltransferase: G4Z02_03835.
- alpha-D-Ribose 1-phosphate <=> D-Ribose 5-phosphate (R01057, EC 5.4.2.2, 5.4.2.7). Catalysed by phosphoglucomutase: G4Z02_00530; phosphopentomutase: deoB (G4Z02_08870).
- UMP <=> UTP. UTP + H2O <=> UMP + Diphosphate (R00662, EC 3.6.1.-). Catalysed by nucleoside triphosphate pyrophosphatase: maf.
- UMP <=> Uracil. UMP + Diphosphate <=> Uracil + 5-Phospho-alpha-D-ribose 1-diphosphate (R00966, EC 2.4.2.9). Catalysed by uracil phosphoribosyltransferase: upp (G4Z02_06505); pyrimidine operon attenuation protein / uracil phosphoribosyltransferase: pyrR (G4Z02_03840).
- UMP <=> Uridine. UTP + Uridine <=> UDP + UMP (R00967). Catalysed by uridine kinase: udk.
- UMP <=> Uridine. GTP + Uridine <=> GDP + UMP (R00968, EC 2.7.1.48). Catalysed by uridine kinase: udk.
- UMP <=> Uridine. ITP + Uridine <=> IDP + UMP (R00970). Catalysed by uridine kinase: udk.
- UMP <=> Uridine. dGTP + Uridine <=> dGDP + UMP (R01880). Catalysed by uridine kinase: udk.
- UMP <=> Uridine. dTTP + Uridine <=> dTDP + UMP (R02097). Catalysed by uridine kinase: udk.
- UMP <=> Uridine. dCTP + Uridine <=> dCDP + UMP (R02327). Catalysed by uridine kinase: udk.
- UMP <=> Uridine. dUTP + Uridine <=> dUDP + UMP (R02332). Catalysed by uridine kinase: udk.
- Thiamin diphosphate <=> Thiamin monophosphate. Thiamin diphosphate + H2O <=> Thiamin monophosphate + Orthophosphate (R00615, EC 3.6.1.-). Catalysed by ribosome biogenesis GTPase / thiamine phosphate phosphatase: rsgA.
- Thiamin diphosphate <=> Thiamin triphosphate. Thiamin diphosphate + ADP <=> Thiamin triphosphate + AMP (R11319, EC 2.7.4.3). Catalysed by adenylate kinase: G4Z02_05370.
- Links Ubiquinol and Ubiquinone. 2 Ubiquinol + Oxygen + 4 H+ <=> 2 Ubiquinone + 2 H2O + 4 H+ (R11325, EC 7.1.1.7). Catalysed by cytochrome bd ubiquinol oxidase subunit I: G4Z02_00575.
- Sucrose <=> D-Glucose + D-Fructose. Sucrose + H2O <=> D-Fructose + D-Glucose (R00801, EC 3.2.1.10). Catalysed by oligo-1,6-glucosidase: G4Z02_02395, G4Z02_07960.
- Cellobiose <=> D-Glucose. Cellobiose + H2O <=> 2 D-Glucose (R00306, EC 3.2.1.21). Catalysed by beta-glucosidase: G4Z02_01260, G4Z02_02520, G4Z02_04655.
- Cellodextrin <=> Cellobiose. Cellodextrin + (n-2) H2O <=> (n-2) D-Glucose + Cellobiose (R02887, EC 3.2.1.21). Catalysed by beta-glucosidase: G4Z02_01260, G4Z02_02520, G4Z02_04655.
- beta-D-Glucoside <=> D-Glucose. beta-D-Glucoside + H2O <=> D-Glucose + ROH (R03527, EC 3.2.1.21). Catalysed by beta-glucosidase: G4Z02_01260, G4Z02_02520, G4Z02_04655.
- L-Arabinose <=> L-Ribulose (R01761, EC 5.3.1.4). Catalysed by L-arabinose isomerase: araA (G4Z02_08505).
- Formylanthranilate <=> Anthranilate. Formylanthranilate + H2O <=> Formate + Anthranilate (R00988, EC 3.5.1.9). Catalysed by arylformamidase: G4Z02_02375.
- Nicotinate D-ribonucleotide <=> Nicotinate. Nicotinate D-ribonucleotide + Diphosphate + ADP + Orthophosphate <=> Nicotinate + 5-Phospho-alpha-D-ribose 1-diphosphate + ATP + H2O + H+ (R01724, EC 6.3.4.21). Catalysed by nicotinate phosphoribosyltransferase: G4Z02_02385.
- Nicotinate <=> 6-Hydroxynicotinate. Nicotinate + NADP+ + H2O <=> 6-Hydroxynicotinate + NADPH + H+ (R01720, EC 1.17.1.5). Catalysed by nicotinate dehydrogenase small FeS subunit: G4Z02_01140.
- Nicotinate D-ribonucleoside <=> Nicotinate. Nicotinate D-ribonucleoside + Orthophosphate <=> Nicotinate + alpha-D-Ribose 1-phosphate + H+ (R02295, EC 2.4.2.1). Catalysed by purine-nucleoside phosphorylase: deoD.
- dGDP <=> dGTP. dGTP + Pyruvate <=> dGDP + Phosphoenolpyruvate (R01858, EC 2.7.1.40). Catalysed by pyruvate kinase: pyk.
- dGDP <=> dGMP. ATP + dGMP <=> ADP + dGDP (R02090, EC 2.7.4.8). Catalysed by guanylate kinase: gmk.
- dCDP <=> dCMP. ATP + dCMP <=> ADP + dCDP (R01665, EC 2.7.4.25). Catalysed by CMP/dCMP kinase: G4Z02_07890.
- L-Alanine <=> D-Alanine (R00401, EC 5.1.1.1). Catalysed by alanine racemase: alr (G4Z02_05210).
- L-Citrulline <=> L-Arginine. L-Arginine + H2O <=> L-Citrulline + Ammonia (R00552, EC 3.5.3.6). Catalysed by arginine deiminase: arcA (G4Z02_05215).
- Indole <=> L-Tryptophan. L-Tryptophan + H2O <=> Indole + Pyruvate + Ammonia (R00673, EC 4.1.99.1). Catalysed by tryptophanase: G4Z02_08840.
- Indole <=> L-Tryptophan. L-Serine + Indole <=> L-Tryptophan + H2O (R00674, EC 4.2.1.20). Catalysed by tryptophan synthase beta chain: trpB.
- O-Phospho-L-serine <=> L-Cysteine. O-Phospho-L-serine + Hydrogen sulfide <=> L-Cysteine + Orthophosphate (R07274, EC 2.5.1.47). Catalysed by cysteine synthase: G4Z02_01065, cysK.
- Thymine <=> Thymidine. Thymidine + Orthophosphate <=> Thymine + 2-Deoxy-D-ribose 1-phosphate (R01570, EC 2.4.2.2). Catalysed by pyrimidine-nucleoside phosphorylase: G4Z02_08700.
- Thymidine <=> dTMP. ATP + Thymidine <=> ADP + dTMP (R01567, EC 2.7.1.21). Catalysed by thymidine kinase: G4Z02_04400.
- dTTP <=> dTMP. dTTP + H2O <=> dTMP + Diphosphate (R11323, EC 3.6.1.-). Catalysed by nucleoside triphosphate pyrophosphatase: maf.
- Starch <=> Dextrin. Starch <=> Dextrin + Maltose (R02112, EC 3.2.1.1, 3.2.1.133). Catalysed by alpha-amylase: G4Z02_02860; cyclomaltodextrinase / maltogenic alpha-amylase / neopullulanase: G4Z02_07955.
- Cyclomaltodextrin <=> Maltodextrin. Cyclomaltodextrin + H2O <=> Maltodextrin (R03122, EC 3.2.1.54). Catalysed by cyclomaltodextrinase / maltogenic alpha-amylase / neopullulanase: G4Z02_07955.
- Maltodextrin <=> Maltose. Maltodextrin + H2O <=> Maltose (R11262, EC 3.2.1.1, 3.2.1.133). Catalysed by alpha-amylase: G4Z02_02860; cyclomaltodextrinase / maltogenic alpha-amylase / neopullulanase: G4Z02_07955.
- Tetrahydrobiopterin <=> 7,8-Dihydrobiopterin. Tetrahydrobiopterin + NADP+ <=> 7,8-Dihydrobiopterin + NADPH + H+ (R11765, EC 1.5.1.3). Catalysed by dihydrofolate reductase: G4Z02_08715.
- Naringenin <=> Naringenin 7-O-beta-D-glucoside. Naringenin 7-O-beta-D-glucoside + H2O <=> Naringenin + beta-D-Glucose (R13081, EC 3.2.1.21). Catalysed by beta-glucosidase: G4Z02_01260, G4Z02_02520, G4Z02_04655.
- (S)-4-Hydroxymandelonitrile <=> Dhurrin. Dhurrin + H2O <=> (S)-4-Hydroxymandelonitrile + beta-D-Glucose (R10035, EC 3.2.1.21). Catalysed by beta-glucosidase: G4Z02_01260, G4Z02_02520, G4Z02_04655.
- N-Acylsphingosine <=> Glucosylceramide. Glucosylceramide + H2O <=> D-Glucose + N-Acylsphingosine (R01498, EC 3.2.1.45). Catalysed by glucosylceramidase: G4Z02_01270.
- Propanoate <=> Propanoyl phosphate. ATP + Propanoate <=> ADP + Propanoyl phosphate (R01353, EC 2.7.2.1). Catalysed by acetate kinase: G4Z02_03005, G4Z02_09335.
- D-Tagatose 6-phosphate <=> D-Tagatose 1,6-bisphosphate. D-Tagatose 6-phosphate + ATP <=> D-Tagatose 1,6-bisphosphate + ADP (R03236, EC 2.7.1.11). Catalysed by 6-phosphofructokinase 1: pfkA; ATP-dependent phosphofructokinase / diphosphate-dependent phosphofructokinase: G4Z02_02070, G4Z02_07105.
- D-Tagatose 6-phosphate <=> D-Tagatose 1,6-bisphosphate. CTP + D-Tagatose 6-phosphate <=> CDP + D-Tagatose 1,6-bisphosphate (R03237, EC 2.7.1.11). Catalysed by 6-phosphofructokinase 1: pfkA.
- D-Tagatose 6-phosphate <=> D-Tagatose 1,6-bisphosphate. UTP + D-Tagatose 6-phosphate <=> UDP + D-Tagatose 1,6-bisphosphate (R03238, EC 2.7.1.11). Catalysed by 6-phosphofructokinase 1: pfkA.
- D-Tagatose 6-phosphate <=> D-Tagatose 1,6-bisphosphate. ITP + D-Tagatose 6-phosphate <=> IDP + D-Tagatose 1,6-bisphosphate (R03239, EC 2.7.1.11). Catalysed by 6-phosphofructokinase 1: pfkA.
- 5-Hydroxy-N-formylkynurenine <=> 5-Hydroxykynurenine. 5-Hydroxy-N-formylkynurenine + H2O <=> 5-Hydroxykynurenine + Formate (R04911, EC 3.5.1.9). Catalysed by arylformamidase: G4Z02_02375.
- L-Glutamate 5-semialdehyde <=> L-Glutamate. L-Glutamate 5-semialdehyde + NAD+ + H2O <=> L-Glutamate + NADH + H+ (R00245, EC 1.2.1.88). Catalysed by 1-pyrroline-5-carboxylate dehydrogenase: pruA.
- D-Galactose <=> D-Tagatose (R13545, EC 5.3.1.4). Catalysed by L-arabinose isomerase: araA.
- Lactose <=> alpha-D-Glucose + D-Galactose. Lactose + H2O <=> alpha-D-Glucose + D-Galactose (R01678, EC 3.2.1.23). Catalysed by beta-galactosidase: G4Z02_00855.
- Raffinose <=> Sucrose. Raffinose + H2O <=> D-Galactose + Sucrose (R01103, EC 3.2.1.22). Catalysed by alpha-galactosidase: G4Z02_00860.
- Melibiose <=> D-Glucose. Melibiose + H2O <=> D-Galactose + D-Glucose (R01101, EC 3.2.1.22). Catalysed by alpha-galactosidase: G4Z02_00860.
- D-Gal alpha 1->6D-Gal alpha 1->6D-Glucose <=> D-Galactose. D-Gal alpha 1->6D-Gal alpha 1->6D-Glucose + H2O <=> D-Galactose + Melibiose (R05549, EC 3.2.1.22). Catalysed by alpha-galactosidase: G4Z02_00860.
- Raffinose <=> Stachyose. Stachyose + H2O <=> Raffinose + D-Galactose (R03634, EC 3.2.1.22). Catalysed by alpha-galactosidase: G4Z02_00860.
- sn-Glycerol 3-phosphate <=> Glycerone phosphate. sn-Glycerol 3-phosphate + NAD+ <=> Glycerone phosphate + NADH + H+ (R00842, EC 1.1.1.94). Catalysed by glycerol-3-phosphate dehydrogenase (NAD(P)+): G4Z02_07905.
- sn-Glycerol 3-phosphate <=> Glycerone phosphate. sn-Glycerol 3-phosphate + NADP+ <=> Glycerone phosphate + NADPH + H+ (R00844, EC 1.1.1.94). Catalysed by glycerol-3-phosphate dehydrogenase (NAD(P)+): G4Z02_07905.
- sn-Glycerol 3-phosphate <=> Glycerol. ATP + Glycerol <=> ADP + sn-Glycerol 3-phosphate (R00847, EC 2.7.1.30). Catalysed by glycerol kinase: glpK (G4Z02_08745).
- sn-Glycerol 3-phosphate <=> 1-Acyl-sn-glycerol 3-phosphate. Acyl phosphate + sn-Glycerol 3-phosphate <=> 1-Acyl-sn-glycerol 3-phosphate + Orthophosphate (R12241, EC 2.3.1.275). Catalysed by acyl phosphate:glycerol-3-phosphate acyltransferase: plsY (G4Z02_09110).
- 1,2-Diacyl-sn-glycerol <=> 1,2-Diacyl-3-alpha-D-glucosyl-sn-glycerol. UDP-glucose + 1,2-Diacyl-sn-glycerol <=> UDP + 1,2-Diacyl-3-alpha-D-glucosyl-sn-glycerol (R10850, EC 2.4.1.337). Catalysed by 1,2-diacylglycerol 3-alpha-glucosyltransferase: G4Z02_03065.
- Lactosylceramide <=> Globotriaosylceramide. H2O + Globotriaosylceramide <=> D-Galactose + Lactosylceramide (R05961, EC 3.2.1.22). Catalysed by alpha-galactosidase: G4Z02_00860.
- CDP-diacylglycerol <=> Phosphatidylglycerophosphate. CDP-diacylglycerol + sn-Glycerol 3-phosphate <=> CMP + Phosphatidylglycerophosphate (R01801, EC 2.7.8.5). Catalysed by CDP-diacylglycerol---glycerol-3-phosphate 3-phosphatidyltransferase: pgsA (G4Z02_07740).
- D-Glucose 6-phosphate <=> D-Glucose. ATP + D-Glucose <=> ADP + D-Glucose 6-phosphate (R00299, EC 2.7.1.2). Catalysed by glucokinase: G4Z02_09225.
- D-Glucose 6-phosphate <=> D-Fructose 6-phosphate (R00771, EC 5.3.1.9). Catalysed by glucose-6-phosphate isomerase: G4Z02_03755.
- D-Ornithine <=> (2R,4S)-2,4-Diaminopentanoate (R02461, EC 5.4.3.5). Catalysed by D-ornithine 4,5-aminomutase subunit beta: G4Z02_05195; D-ornithine 4,5-aminomutase subunit alpha: G4Z02_05190.
- (2R,4S)-2,4-Diaminopentanoate <=> 2-Amino-4-oxopentanoic acid. (2R,4S)-2,4-Diaminopentanoate + H2O + NAD+ <=> 2-Amino-4-oxopentanoic acid + Ammonia + NADH + H+ (R04200, EC 1.4.1.12, 1.4.1.26). Catalysed by 2,4-diaminopentanoate dehydrogenase: G4Z02_05170.
- (2R,4S)-2,4-Diaminopentanoate <=> 2-Amino-4-oxopentanoic acid. (2R,4S)-2,4-Diaminopentanoate + NADP+ + H2O <=> 2-Amino-4-oxopentanoic acid + NADPH + Ammonia + H+ (R04201, EC 1.4.1.12). Catalysed by 2,4-diaminopentanoate dehydrogenase: G4Z02_05170.
- Lactosylceramide <=> Glucosylceramide. Lactosylceramide + H2O <=> Glucosylceramide + D-Galactose (R03355, EC 3.2.1.23). Catalysed by beta-galactosidase: G4Z02_00855.
- Glutathione <=> Cys-Gly. Glutathione + H2O <=> Cys-Gly + L-Glutamate (R00494, EC 3.4.19.13). Catalysed by gamma-glutamyltranspeptidase / glutathione hydrolase: G4Z02_07865.
- Glutathione <=> (5-L-Glutamyl)-L-amino acid. Glutathione + L-Amino acid <=> Cys-Gly + (5-L-Glutamyl)-L-amino acid (R01262, EC 2.3.2.2). Catalysed by gamma-glutamyltranspeptidase / glutathione hydrolase: G4Z02_07865.
- R-S-Glutathione <=> R-S-Cysteinylglycine. R-S-Glutathione + H2O <=> R-S-Cysteinylglycine + L-Glutamate (R03916, EC 2.3.2.2). Catalysed by gamma-glutamyltranspeptidase / glutathione hydrolase: G4Z02_07865.
- Glutathione disulfide <=> Glutathione. Hydrogen peroxide + 2 Glutathione <=> Glutathione disulfide + 2 H2O (R00274, EC 1.11.1.9). Catalysed by glutathione peroxidase: G4Z02_04770.
- Nitroalkane <=> Nitrite. Ethylnitronate + Oxygen + Reduced FMN <=> Acetaldehyde + Nitrite + FMN + H2O (R00025, EC 1.13.12.16). Catalysed by nitronate monooxygenase: G4Z02_05250.
- L-Asparagine <=> L-Aspartate. L-Asparagine + H2O <=> L-Aspartate + Ammonia (R00485, EC 3.5.1.1). Catalysed by L-asparaginase: G4Z02_08610.
- L-Asparagine <=> L-Aspartate. ATP + L-Aspartate + L-Glutamine + H2O <=> AMP + Diphosphate + L-Asparagine + L-Glutamate (R00578, EC 6.3.5.4). Catalysed by asparagine synthase (glutamine-hydrolysing): asnB (G4Z02_02830).
- ITP <=> IMP. ITP + H2O <=> IMP + Diphosphate (R00720, EC 3.6.1.66). Catalysed by XTP/dITP diphosphohydrolase: rdgB.
- Butanoylphosphate <=> Butanoyl-CoA. Butanoyl-CoA + Orthophosphate <=> CoA + Butanoylphosphate (R01174, EC 2.3.1.19). Catalysed by phosphate butyryltransferase: G4Z02_00035, G4Z02_00660.
- Butanoylphosphate <=> Butanoic acid. ATP + Butanoic acid <=> ADP + Butanoylphosphate (R01688, EC 2.7.2.7). Catalysed by butyrate kinase: buk (G4Z02_00030), buk (G4Z02_00655).
- Butanoic acid <=> Butanoyl-CoA. Butanoyl-CoA + Acetate <=> Butanoic acid + Acetyl-CoA (R01179, EC 2.8.3.8). Catalysed by acetate CoA/acetoacetate CoA-transferase alpha subunit: G4Z02_00845; acetate CoA/acetoacetate CoA-transferase beta subunit: G4Z02_00840.
- (R)-S-Lactoylglutathione <=> (R)-Lactate. (R)-S-Lactoylglutathione + H2O <=> Glutathione + (R)-Lactate (R01736, EC 3.1.2.6). Catalysed by hydroxyacylglutathione hydrolase: G4Z02_09220.
- (S)-Lactaldehyde <=> Methylglyoxal. (S)-Lactaldehyde + NADP+ <=> Methylglyoxal + NADPH + H+ (R02260, EC 1.1.1.283). Catalysed by methylglyoxal/glyoxal reductase: G4Z02_09490.
- Nicotinamide-beta-riboside <=> Nicotinamide. Nicotinamide-beta-riboside + Orthophosphate <=> Nicotinamide + alpha-D-Ribose 1-phosphate (R02294, EC 2.4.2.1). Catalysed by purine-nucleoside phosphorylase: deoD.
- Deoxycytidine <=> Deoxyuridine. Deoxycytidine + H2O <=> Deoxyuridine + Ammonia (R02485, EC 3.5.4.5). Catalysed by cytidine deaminase: cdd.
- Deoxyuridine <=> dUMP. ATP + Deoxyuridine <=> ADP + dUMP (R02099, EC 2.7.1.21). Catalysed by thymidine kinase: G4Z02_04400.
- Deoxyuridine <=> Uracil. Deoxyuridine + Orthophosphate <=> Uracil + 2-Deoxy-D-ribose 1-phosphate (R02484, EC 2.4.2.2, 2.4.2.1). Catalysed by pyrimidine-nucleoside phosphorylase: G4Z02_08700; purine-nucleoside phosphorylase: deoD.
- beta-D-Fructose 6-phosphate <=> alpha-D-Glucose 6-phosphate. alpha-D-Glucose 6-phosphate <=> beta-D-Fructose 6-phosphate (R02740, EC 5.3.1.9). Catalysed by glucose-6-phosphate isomerase: G4Z02_03755.
- 2-Deoxy-D-ribose 1-phosphate <=> 2-Deoxy-D-ribose 5-phosphate (R02749, EC 5.4.2.7). Catalysed by phosphopentomutase: deoB.
- 2-Deoxy-D-ribose 5-phosphate <=> D-Glyceraldehyde 3-phosphate. 2-Deoxy-D-ribose 5-phosphate <=> D-Glyceraldehyde 3-phosphate + Acetaldehyde (R01066, EC 4.1.2.4). Catalysed by deoxyribose-phosphate aldolase: deoC (G4Z02_08770).
- 3-Oxoacyl-[acyl-carrier protein] <=> (3R)-3-Hydroxyacyl-[acyl-carrier protein]. (3R)-3-Hydroxyacyl-[acyl-carrier protein] + NADP+ <=> 3-Oxoacyl-[acyl-carrier protein] + NADPH + H+ (R02767, EC 1.1.1.100). Catalysed by 3-oxoacyl-[acyl-carrier protein] reductase: fabG, G4Z02_09575.
- (3R)-3-Hydroxyacyl-[acyl-carrier protein] <=> trans-2,3-Dehydroacyl-[acyl-carrier protein]. (3R)-3-Hydroxyacyl-[acyl-carrier protein] <=> trans-2,3-Dehydroacyl-[acyl-carrier protein] + H2O (R10208, EC 4.2.1.59). Catalysed by 3-hydroxyacyl-[acyl-carrier-protein] dehydratase: fabZ.
- XTP <=> Xanthosine 5'-phosphate. XTP + H2O <=> Xanthosine 5'-phosphate + Diphosphate (R02720, EC 3.6.1.66). Catalysed by XTP/dITP diphosphohydrolase: rdgB.
- 3-Mercaptolactate <=> Mercaptopyruvate. 3-Mercaptolactate + NAD+ <=> Mercaptopyruvate + NADH + H+ (R03104, EC 1.1.1.27). Catalysed by L-lactate dehydrogenase: G4Z02_09480.
- 2',3'-Cyclic AMP <=> 3'-AMP. 2',3'-Cyclic AMP + H2O <=> 3'-AMP (R03537, EC 3.1.4.16). Catalysed by 2',3'-cyclic-nucleotide 2'-phosphodiesterase / 3'-nucleotidase: G4Z02_00110; 2',3'-cyclic-nucleotide 2'-phosphodiesterase: G4Z02_07770.
- 3'-AMP <=> Adenosine. 3'-AMP + H2O <=> Adenosine + Orthophosphate (R01562, EC 3.1.3.6). Catalysed by 2',3'-cyclic-nucleotide 2'-phosphodiesterase / 3'-nucleotidase: G4Z02_00110.
- 2',3'-Cyclic UMP <=> 3'-UMP. 2',3'-Cyclic UMP + H2O <=> 3'-UMP (R03538, EC 3.1.4.16). Catalysed by 2',3'-cyclic-nucleotide 2'-phosphodiesterase / 3'-nucleotidase: G4Z02_00110; 2',3'-cyclic-nucleotide 2'-phosphodiesterase: G4Z02_07770.
- 3'-UMP <=> Uridine. 3'-UMP + H2O <=> Uridine + Orthophosphate (R01877, EC 3.1.3.6). Catalysed by 2',3'-cyclic-nucleotide 2'-phosphodiesterase / 3'-nucleotidase: G4Z02_00110.
- Butanal <=> 1-Butanol. Butanal + NADH + H+ <=> 1-Butanol + NAD+ (R03544, EC 1.1.1.-). Catalysed by butanol dehydrogenase: G4Z02_08965.
- Butanal <=> 1-Butanol. Butanal + NADPH + H+ <=> 1-Butanol + NADP+ (R03545, EC 1.1.1.-). Catalysed by butanol dehydrogenase: G4Z02_08965.
- Carbamate <=> Carbamoyl phosphate. ATP + Carbamate <=> ADP + Carbamoyl phosphate (R01395, EC 2.7.2.2). Catalysed by carbamate kinase: arcC.
- D-Allose 6-phosphate <=> D-Allulose 6-phosphate (R09030, EC 5.3.1.6). Catalysed by ribose 5-phosphate isomerase B: rpiB.
- L-Selenocysteine <=> L-Alanine + Hydrogen selenide. L-Selenocysteine + Reduced acceptor <=> Hydrogen selenide + L-Alanine + Acceptor (R03599, EC 4.4.1.16). Catalysed by cysteine desulfurase / selenocysteine lyase: sufS (G4Z02_01360).
- Glutaminyl-tRNA <=> L-Glutamine. ATP + L-Glutamine + tRNA(Gln) <=> AMP + Diphosphate + Glutaminyl-tRNA (R03652, EC 6.1.1.18). Catalysed by glutaminyl-tRNA synthetase: G4Z02_03665.
- L-Glutamyl-tRNA(Gln) <=> L-Glutamate. ATP + L-Glutamate + tRNA(Gln) <=> AMP + Diphosphate + L-Glutamyl-tRNA(Gln) (R03651, EC 6.1.1.24). Catalysed by nondiscriminating glutamyl-tRNA synthetase: G4Z02_06005.
- 2',3'-Cyclic CMP <=> 3'-CMP. 2',3'-Cyclic CMP + H2O <=> 3'-CMP (R03929, EC 3.1.4.16). Catalysed by 2',3'-cyclic-nucleotide 2'-phosphodiesterase / 3'-nucleotidase: G4Z02_00110; 2',3'-cyclic-nucleotide 2'-phosphodiesterase: G4Z02_07770.
- 3'-CMP <=> Cytidine. 3'-CMP + H2O <=> Cytidine + Orthophosphate (R02370, EC 3.1.3.6). Catalysed by 2',3'-cyclic-nucleotide 2'-phosphodiesterase / 3'-nucleotidase: G4Z02_00110.
- alpha-D-Galactosyl-(1->4)-beta-D-galactosyl-(1->4)-beta-D-glucosyl-(1<->1)-ceramide <=> Lactosylceramide. alpha-D-Galactosyl-(1->4)-beta-D-galactosyl-(1->4)-beta-D-glucosyl-(1<->1)-ceramide + H2O <=> D-Galactose + Lactosylceramide (R03618, EC 3.2.1.22). Catalysed by alpha-galactosidase: G4Z02_00860.
- L-Selenomethionine <=> Selenomethionyl-tRNA(Met). ATP + L-Selenomethionine + tRNA(Met) <=> AMP + Diphosphate + Selenomethionyl-tRNA(Met) (R04773, EC 6.1.1.10). Catalysed by methionyl-tRNA synthetase: metG (G4Z02_05550).
- 2',3'-Cyclic GMP <=> Guanosine 3'-phosphate. 2',3'-Cyclic GMP + H2O <=> Guanosine 3'-phosphate (R05135, EC 3.1.4.16). Catalysed by 2',3'-cyclic-nucleotide 2'-phosphodiesterase / 3'-nucleotidase: G4Z02_00110; 2',3'-cyclic-nucleotide 2'-phosphodiesterase: G4Z02_07770.
- Guanosine 3'-phosphate <=> Guanosine. Guanosine 3'-phosphate + H2O <=> Guanosine + Orthophosphate (R02148, EC 3.1.3.6). Catalysed by 2',3'-cyclic-nucleotide 2'-phosphodiesterase / 3'-nucleotidase: G4Z02_00110.
- L-Allothreonine <=> Glycine. L-Allothreonine <=> Glycine + Acetaldehyde (R06171, EC 4.1.2.48). Catalysed by threonine aldolase: ltaE.
- Linamarin <=> Acetone cyanohydrin. Linamarin + H2O <=> Acetone cyanohydrin + beta-D-Glucose (R10040, EC 3.2.1.21). Catalysed by beta-glucosidase: G4Z02_01260, G4Z02_02520, G4Z02_04655.
- (S)-2-Aminobutanoate <=> 2-Oxobutanoate. (S)-2-Aminobutanoate + 2-Oxoglutarate <=> 2-Oxobutanoate + L-Glutamate (R10991, EC 2.6.1.42). Catalysed by branched-chain amino acid aminotransferase: G4Z02_00055.
- Isomaltose <=> D-Glucose. Isomaltose + H2O <=> alpha-D-Glucose + D-Glucose (R01718, EC 3.2.1.10). Catalysed by oligo-1,6-glucosidase: G4Z02_02395, G4Z02_07960.
- Acyl-[acyl-carrier protein] <=> Acyl phosphate. Acyl-[acyl-carrier protein] + Orthophosphate <=> Acyl phosphate + Acyl-carrier protein (R12240, EC 2.3.1.274). Catalysed by phosphate acyltransferase: plsX (G4Z02_07475).
- Daidzin <=> Daidzein. Daidzin + H2O <=> Daidzein + beta-D-Glucose (R13051, EC 3.2.1.21). Catalysed by beta-glucosidase: G4Z02_01260, G4Z02_02520, G4Z02_04655.
- Acyl-[acyl-carrier protein] + Malonyl-[acyl-carrier protein] <=> 3-Oxoacyl-[acyl-carrier protein] + CO2 + Acyl-carrier protein (R02768, EC 2.3.1.179). Catalysed by 3-oxoacyl-[acyl-carrier-protein] synthase II: fabF.

[Other genes on the map]
- atpE (G4Z02_06525): ATP synthase F0 subunit C [K02110]
- G4Z02_06540: F0F1 ATP synthase subunit alpha [K02111; EC 7.1.2.2, 7.2.2.1]
- atpD (G4Z02_06550): F0F1 ATP synthase subunit beta [K02112; EC 7.1.2.2, 7.2.2.1]
- atpC (G4Z02_06555): ATP synthase F1 subunit epsilon [K02114]
- atpG (G4Z02_06545): ATP synthase F1 subunit gamma [K02115]

[Modules complete in this genome]
- Cysteine biosynthesis, serine => cysteine (M00021)
- C1-unit interconversion, prokaryotes (M00140)
- Histidine degradation, histidine => N-formiminoglutamate => glutamate (M00045)
- Glycolysis, core module involving three-carbon compounds (M00002)
- PRPP biosynthesis, ribose-5P => PRPP (M00005)
- Glycolysis (Embden-Meyerhof pathway), glucose => pyruvate (M00001)
- Pentose phosphate pathway, non-oxidative phase, fructose-6P => ribose-5P (M00007)
- Ascorbate degradation, ascorbate => D-xylulose-5P (M00550)
- Glycine cleavage system (M00621)
- UDP-Gal biosynthesis, Gal => UDP-Gal (M00554)
- Phosphate acetyltransferase-acetate kinase pathway, acetyl-CoA => acetate (M00579)
- Fatty acid biosynthesis, initiation (M00082)
- Fatty acid biosynthesis, elongation (M00083)
- Pyruvate oxidation, pyruvate => acetyl-CoA (M00307)
- Glycogen biosynthesis, glucose-1P => glycogen/starch (M00854)
- UDP-GlcNAc biosynthesis, prokaryotes, Fru-6P => UDP-GlcNAc (M00909)
- Pyridoxal phosphate biosynthesis, R5P + glyceraldehyde-3P + glutamine => pyridoxal-P (M00916)
- GDP-L-Fuc biosynthesis, GDP-Man => GDP-L-Fuc (M01016)
